Pathway: Pyruvate metabolism - Moraxella sp. K23
KEGG pathway morx00620
Organism: Moraxella sp. K23 (Prokaryotes > Bacteria > other Gammaproteobacteria > Moraxella)
Projected from a reference pathway through KEGG orthologs, so not all of it need apply to this organism.
Only part of this genome's gene assignments is listed here.
Class: Metabolism > Carbohydrate metabolism

[Reactions]
  Pyruvate + Thiamin diphosphate => 2-(alpha-Hydroxyethyl)thiamine diphosphate. Pyruvate + Thiamin diphosphate <=> 2-(alpha-Hydroxyethyl)thiamine diphosphate + CO2 (R00014, EC 1.2.4.1). Catalysed by pyruvate dehydrogenase E1 component: aceE (MOXK23_09550).
  2-(alpha-Hydroxyethyl)thiamine diphosphate + Enzyme N6-(lipoyl)lysine <=> [Dihydrolipoyllysine-residue acetyltransferase] S-acetyldihydrolipoyllysine + Thiamin diphosphate (R03270, EC 1.2.4.1). Catalysed by pyruvate dehydrogenase E1 component: aceE.
  Enzyme N6-(dihydrolipoyl)lysine <=> Enzyme N6-(lipoyl)lysine. Enzyme N6-(dihydrolipoyl)lysine + NAD+ <=> Enzyme N6-(lipoyl)lysine + NADH + H+ (R07618, EC 1.8.1.4). Catalysed by dihydrolipoyl dehydrogenase: lpdA (MOXK23_18290).
  Phosphoenolpyruvate => Oxaloacetate. Orthophosphate + Oxaloacetate <=> H2O + Phosphoenolpyruvate + CO2 (R00345, EC 4.1.1.31). Catalysed by phosphoenolpyruvate carboxylase: ppc (MOXK23_11310).
  Acetyl-CoA <=> Acetyl phosphate. Acetyl-CoA + Orthophosphate <=> CoA + Acetyl phosphate (R00230, EC 2.3.1.8). Catalysed by phosphate acetyltransferase: pta (MOXK23_04810).
  Acetate <=> Acetyl adenylate. ATP + Acetate <=> Diphosphate + Acetyl adenylate (R00316, EC 6.2.1.1). Catalysed by acetyl-CoA synthetase: acs (MOXK23_18850).
  Acetyl adenylate <=> Acetyl-CoA. Acetyl adenylate + CoA <=> AMP + Acetyl-CoA (R00236, EC 6.2.1.1). Catalysed by acetyl-CoA synthetase: acs.
  Acetyl-CoA => Acetoacetyl-CoA. 2 Acetyl-CoA <=> CoA + Acetoacetyl-CoA (R00238, EC 2.3.1.9). Catalysed by acetyl-CoA C-acetyltransferase: MOXK23_03420.
  Acetyl-CoA => Malonyl-CoA. ATP + Acetyl-CoA + HCO3- <=> ADP + Orthophosphate + Malonyl-CoA (R00742, EC 6.4.1.2). Catalysed by acetyl-CoA carboxylase, biotin carboxylase subunit: accC (MOXK23_10300); acetyl-CoA carboxylase carboxyl transferase subunit beta: accD (MOXK23_14720); acetyl-CoA carboxylase biotin carboxyl carrier protein: accB (MOXK23_10290).
  Acetyl-CoA => alpha-Isopropylmalate. alpha-Isopropylmalate + CoA <=> Acetyl-CoA + 3-Methyl-2-oxobutanoic acid + H2O (R01213, EC 2.3.3.13). Catalysed by 2-isopropylmalate synthase: leuA (MOXK23_12060).
  (S)-Malate <=> Fumarate. (S)-Malate <=> Fumarate + H2O (R01082, EC 4.2.1.2). Catalysed by fumarate hydratase, class I: MOXK23_14200; fumarate hydratase, class II: fumC (MOXK23_19430).
  (S)-Lactate => Pyruvate. (S)-Lactate + 2 Ferricytochrome c <=> Pyruvate + 2 Ferrocytochrome c + 2 H+ (R00196, EC 1.1.2.3). Catalysed by L-lactate dehydrogenase (cytochrome): lldD (MOXK23_12180).
  (R)-S-Lactoylglutathione => (R)-Lactate. (R)-S-Lactoylglutathione + H2O <=> Glutathione + (R)-Lactate (R01736, EC 3.1.2.6). Catalysed by hydroxyacylglutathione hydrolase: gloB (MOXK23_06590).
  (R)-S-Lactoylglutathione <=> Methylglyoxal. (R)-S-Lactoylglutathione <=> Glutathione + Methylglyoxal (R02530, EC 4.4.1.5). Catalysed by lactoylglutathione lyase: gloA (MOXK23_05710).

[Modules complete in this genome]
  Phosphate acetyltransferase-acetate kinase pathway, acetyl-CoA => acetate (M00579)
